glucosinolate biosynthesis from pentahomomethionine in an organism or community that the file does not name
Subsystem of L_lactis_310 (DriesClose/Validation-PaRMMoSaHN), a genome-scale metabolic model of an organism or community that the file does not name. It holds 7 reactions and 3 genes.

reaction | equation | compartment | EC | gene rule | PMID
L-Cysteine hydrogen-sulfide-lyase (deaminating; pyruvate-forming) | H2O + L-Cysteine → H+ + Pyruvate + NH3 + H2S | cytosol | 4.4.1.1, 4.2.1.15 | MAHDIM_00730 or MAHDIM_04655 or MAHDIM_11165 | -
L-Cystine L-Cysteine-lyase (deaminating) | H2O + L-Cystine ⇌ Pyruvate + NH3 + Thiocysteine | cytosol | 4.4.1.1, 4.2.1.15 | MAHDIM_00730 or MAHDIM_04655 or MAHDIM_11165 | -
Cystathionine L-homocysteine-lyase (deaminating) | H2O + Cystathionine → Pyruvate + NH3 + Homocysteine | cytosol | 4.4.1.13, 4.4.1.6, 4.4.1.8 | MAHDIM_00730 or MAHDIM_04655 | -
Selenocystathionine L-homocysteine-lyase (deaminating) | H2O + Selenocystathionine → Pyruvate + NH3 + Selenohomocysteine | cytosol | 4.4.1.13, 4.4.1.6, 4.4.1.8 | MAHDIM_00730 or MAHDIM_04655 | -
S-Alkyl-L-cysteine alkylthiol-lyase (deaminating) | H2O + H+ + S-Alkyl-L-cysteine → Pyruvate + NH3 + Alkyl thiol | cytosol | 4.4.1.13, 4.4.1.6, 4.4.1.8 | MAHDIM_00730 or MAHDIM_04655 | -
RS-CH2-CH(NH3+)COO- thiol-lyase (deaminating) | H2O + H+ + S-Aryl-L-cysteine → Pyruvate + NH3 + RSH | cytosol | 4.4.1.13, 4.4.1.6, 4.4.1.8 | MAHDIM_00730 or MAHDIM_04655 | -
L-cystathionine L-homocysteine-lyase (deaminating; pyruvate-forming) | H2O + (2R)-2-azaniumyl-4-{[(2R)-2-azaniumyl-2-carboxylatoethyl]sulfanyl}butanoate → Pyruvate + NH3 + Homocysteine | cytosol | 4.4.1.13, 4.4.1.6, 4.4.1.8 | MAHDIM_00730 or MAHDIM_04655 | -

Genes: MAHDIM_00730, MAHDIM_04655, MAHDIM_11165